Carbon fixation pathways in prokaryotes - Bartonella quintana Toulouse
KEGG pathway bqu00720
Organism: Bartonella quintana Toulouse (Prokaryotes > Bacteria > Alphaproteobacteria > Bartonella)
Derived from the reference map by orthology, which does not show that the pathway is active here.
Class: Metabolism > Energy metabolism

Carbon fixation is an important pathway for autotrophs living in various environments. Plants and cyanobacteria fix CO2 as organic compounds using solar energy mainly by the reductive pentose phosphate cycle (also called Calvin cycle, Calvin-Benson cycle, or Calvin-Benson-Bassham cycle). There are, at least, five additional carbon fixation pathways known to exist in autotrophic bacteria and archaea, which differ in reducing compounds, energy source, and oxygen sensitivity of enzymes. (i) The reductive citric acid cycle (Arnon-Buchanan cycle) is found in microaerophiles and anaerobes, such as green sulfur bacteria. In one complete turn of this cycle, four molecules of CO2 are fixed by the enzymes that are sensitive to oxygen, resulting in the production of one molecule of oxaloacetate, which is itself an intermediate of the cycle. (ii) The reductive acetyl-CoA pathway (Wood-Ljungdahl pathway) is found in strictly anaerobic bacteria and archaea (Proteobacteria, Planctomycetes, Spirochaetes, and Euryarchaeota), some of which are methane-forming. A bifunctional enzyme, carbon monoxide dehydrogenase/acetyl-CoA synthase, catalyzes the reactions from CO2 to CO and from CO2 to a methyl group, and then to generate acetyl-CoA. (iii) The 3-hydroxypropionate bicycle is found in some green non-sulphur bacteria of the family Chloroflexaceae. In one complete turn of this bicycle, three molecules of bicarbonate are converted into one molecule of pyruvate. In addition, this bicycle provides the secondary benefit of useful intermediates for biosynthesis: acetyl-CoA, glyoxylate, and succinyl-CoA. (iv) The hydroxypropionate-hydroxybutyrate cycle is found in aerobic Crenarchaeota, Acidianus, Metallosphaera, and Sulfolobales. Some of the intermediates and the carboxylation reactions are the same as in the 3-hydroxypropionate bicycle. One complete turn of this cycle generates two molecules of acetyl-CoA, one of which is reutilized in the the cycle and the other is removed for cell material biosynthesis. (v) The dicarboxylate-hydroxybutyrate cycle was named after its intermediates: succinate (a kind of dicarboxylate) and hydroxybutyrate. This cycle has been found only in Ignicoccus hospitals, a strictly anaerobic hyperthermophilic archaea. Recent genome study suggests that this cycle may exist in Desulfurococcales (to which Ignicoccus belongs) and Thermoproteales (a taxon close to the origin of archaea). The first half of the cycle, from acetyl-CoA to succinate-CoA, corresponds to the reductive citric acid cycle and the latter half of the cycle, from succinate-CoA to two molecules of acetyl-CoA, corresponds to the hydroxypropionate-hydroxybutyrate cycle.

## Reductive citrate cycle (Arnon-Buchanan cycle) (module M00173, partly present)
1) Acetyl-CoA => Pyruvate. Reaction R01196 or R10866. No gene is listed for this step.
2) Pyruvate => Phosphoenolpyruvate. ATP + Pyruvate + Orthophosphate <=> AMP + Phosphoenolpyruvate + Diphosphate (R00206, EC 2.7.9.1). Catalysed by pyruvate, orthophosphate dikinase: ppdK (BQ03760).
3) Phosphoenolpyruvate => Oxaloacetate. Reaction R00345. No gene is listed for this step.
4) Oxaloacetate => (S)-Malate. (S)-Malate + NAD+ <=> Oxaloacetate + NADH + H+ (R00342, EC 1.1.1.37). Catalysed by malate dehydrogenase: mdh (BQ13450).
5) (S)-Malate <=> Fumarate. (S)-Malate <=> Fumarate + H2O (R01082, EC 4.2.1.2). Catalysed by fumarate hydratase, class II: fumC (BQ10770).
6) Fumarate <=> Succinate. Quinone + Succinate <=> Hydroquinone + Fumarate (R02164, EC 1.3.5.1). Catalysed by succinate dehydrogenase flavoprotein subunit: sdhA (BQ12700); succinate dehydrogenase iron-sulfur subunit: sdhB (BQ12690); succinate dehydrogenase cytochrome b subunit: sdhC (BQ12720); succinate dehydrogenase membrane anchor subunit: sdhD (BQ12710).
7) Succinate => Succinyl-CoA. ATP + Succinate + CoA <=> ADP + Orthophosphate + Succinyl-CoA (R00405, EC 6.2.1.5). Catalysed by succinyl-CoA synthetase alpha subunit: sucD (BQ13430); succinyl-CoA synthetase beta subunit: sucC (BQ13440).
8) Succinyl-CoA => 2-Oxoglutarate. Reaction R01197. No gene is listed for this step.
9) 2-Oxoglutarate => Isocitrate. Isocitrate + NADP+ <=> 2-Oxoglutarate + CO2 + NADPH + H+ (R00267, EC 1.1.1.42). Catalysed by isocitrate dehydrogenase: icdA (BQ07780).
10) Isocitrate => cis-Aconitate. Isocitrate <=> cis-Aconitate + H2O (R01900, EC 4.2.1.3). Catalysed by aconitate hydratase: acnA (BQ01090).
11) cis-Aconitate => Citrate. Citrate <=> cis-Aconitate + H2O (R01325, EC 4.2.1.3). Catalysed by aconitate hydratase: acnA.
12) Citrate => (3S)-Citryl-CoA. Reaction R01322. No gene is listed for this step.
13) (3S)-Citryl-CoA => Oxaloacetate + Acetyl-CoA. Reaction R00354. No gene is listed for this step.

## Further reactions
  Acetyl-CoA => Malonyl-CoA. ATP + Acetyl-CoA + HCO3- <=> ADP + Orthophosphate + Malonyl-CoA (R00742, EC 6.4.1.2). Catalysed by acetyl-CoA carboxylase, biotin carboxylase subunit: accC (BQ06530); acetyl-CoA carboxylase carboxyl transferase subunit alpha: accA (BQ13250); acetyl-CoA carboxylase carboxyl transferase subunit beta: accD (BQ00320); acetyl-CoA carboxylase biotin carboxyl carrier protein: accB (BQ06520).
  10-Formyltetrahydrofolate => 5,10-Methenyltetrahydrofolate. 5,10-Methenyltetrahydrofolate + H2O <=> 10-Formyltetrahydrofolate + H+ (R01655, EC 3.5.4.9). Catalysed by methylenetetrahydrofolate dehydrogenase (NADP+) / methenyltetrahydrofolate cyclohydrolase: folD (BQ02960).
  5,10-Methenyltetrahydrofolate => 5,10-Methylenetetrahydrofolate. 5,10-Methylenetetrahydrofolate + NADP+ <=> 5,10-Methenyltetrahydrofolate + NADPH (R01220, EC 1.5.1.5). Catalysed by methylenetetrahydrofolate dehydrogenase (NADP+) / methenyltetrahydrofolate cyclohydrolase: folD.
  Acetate => Acetyl-CoA. ATP + Acetate + CoA <=> AMP + Diphosphate + Acetyl-CoA (R00235, EC 6.2.1.1). Catalysed by acetyl-CoA synthetase: acs (BQ12330).
